Biosynthesis of ansamycins in Coxiella burnetii (strain RSA 331 / Henzerling II)
Subsystem of Path2Models BMID000000140478, a genome-scale metabolic model of Coxiella burnetii (strain RSA 331 / Henzerling II). It holds 1 reaction and 1 gene.
The model assigns no subsystems; reactions are grouped by the KEGG pathway of their KEGG reaction, so a group may be only a fragment of its pathway. Arrows are two-way because the pipeline did not curate directions.

1. sedoheptulose-7-phosphate:D-glyceraldehyde-3-phosphate glycolaldehydetransferase, EC 2.2.1.-, 2.2.1.1
   sedoheptulose 7-phosphate(2-) + 1-deoxy-1-imino-D-erythrose 4-phosphate <=> 3-amino-3-deoxy-D-fructose 6-phosphate + D-ribose 5-phosphate  (intracellular)
   Genes: COXBURSA331_A1981